Cholesterol metabolism in Bacillus cereus IS845 00
Subsystem of AGORA2 Bacillus cereus IS845 00, a genome-scale metabolic model of Bacillus cereus IS845 00, version 2.01. It holds 5 reactions and 7 genes.

1. Dimethylallyltranstransferase, EC 2.5.1.1
   Dimethylallyl diphosphate + Isopentenyl diphosphate → Geranyl diphosphate + Diphosphate  (cytosol)
   Genes: IGS_RS01255 and unknown genes

2. Geranyltranstransferase, EC 2.5.1.10
   Geranyl diphosphate + Isopentenyl diphosphate → Farnesyl diphosphate + Diphosphate  (cytosol)
   Genes: (IGS_RS01255 and unknown genes or IGS_RS01255

3. Farnesyltranstransferase, EC 2.5.1.29
   Farnesyl diphosphate + Isopentenyl diphosphate → 2-trans,6-trans,10-trans-geranylgeranyl diphosphate(3-) + Diphosphate  (cytosol)
   Genes: (WP_000776082.1 or IGS_RS24665) or IGS_RS24655

4. Farnesyltranstransferase (Trans, Trans, Cis-Geranylgeranyl Diphosphate-Generating), EC 2.5.1.-
   Farnesyl diphosphate + Isopentenyl diphosphate → Diphosphate + trans,trans,cis-Geranylgeranyl diphosphate  (cytosol)
   Genes: IGS_RS13635

5. Squalene epoxidase (nad[c])
   H+ + NADH + O2 + squalene → (S)-2,3-epoxysqualene + H2O + NAD+  (cytosol)
   Genes: WP_000746504.1 or WP_000082669.1

Genes: IGS_RS01255, WP_000776082.1, IGS_RS24665, IGS_RS24655, IGS_RS13635, WP_000746504.1, WP_000082669.1